Peptoniphilus_6 (cgj-tang/MAMBO_MCMC_run): Peptidoglycan biosynthesis
Organism: an organism or community that the file does not name
5 reactions and 3 genes.
The model file names no subsystems; reactions are grouped by the subsystem or pathway that their identifiers have in BiGG, VMH, KEGG or MetaCyc, so a group may be only a fragment of its pathway.

1. Undecaprenyl-diphosphate phosphohydrolase (rxn03901_c0), EC 3.6.1.27
   H2O + Bactoprenyl diphosphate -> Phosphate + H+ + Undecaprenylphosphate  (cytosol_0)
   Genes: kb|g.3379.peg.768

2. UDPMurAc(oyl-L-Ala-D-gamma-Glu-L-Lys-D-Ala-D-Ala):undecaprenyl- (rxn03904_c0), EC 2.7.8.13
   Undecaprenylphosphate + UDP-N-acetylmuramoyl-L-alanyl-D-glutamyl-6-carboxy-L-lysyl-D-alanyl- D-alanine <-> UMP + Undecaprenyl-diphospho-N-acetylmuramoyl-L-alanyl-D-glutamyl-meso-2-6-diaminopimeloyl-D-alanyl-D-alanine  (cytosol_0)
   Genes: kb|g.3379.peg.905

3. UDPMurAc(oyl-L-Ala-D-gamma-Glu-L-Lys-D-Ala-D-Ala):undecaprenyl- (rxn03903_c0), EC 2.7.8.13
   Undecaprenylphosphate + UDPMurAc(oyl-L-Ala-D-gamma-Glu-L-Lys-D-Ala-D-Ala) <-> UMP + MurAc(oyl-L-Ala-D-gamma-Glu-L-Lys-D-Ala-D-Ala)-diphospho- undecaprenol  (cytosol_0)
   Genes: kb|g.3379.peg.905

4. UDP-N-acetylglucosamine-N-acetylmuramyl-(pentapeptide)pyrophosphoryl-undecaprenol N-acetylglucosamine transferase (rxn03933_c0), EC 2.4.1.227
   UDP-N-acetylglucosamine + MurAc(oyl-L-Ala-D-gamma-Glu-L-Lys-D-Ala-D-Ala)-diphospho- undecaprenol <-> UDP + Undecaprenyl-diphospho-N-acetylmuramoyl-(N-acetylglucosamine)-L-alanyl-gamma-D-glutamyl-L-lysyl-D-alanyl-D-alanine  (cytosol_0)
   Genes: kb|g.3379.peg.429

5. UDP-N-acetylglucosamine-N-acetylmuramyl-(pentapeptide)pyrophosphoryl-undecaprenol N-acetylglucosamine transferase (rxn03408_c0), EC 2.4.1.227
   UDP-N-acetylglucosamine + Undecaprenyl-diphospho-N-acetylmuramoyl-L-alanyl-D-glutamyl-meso-2-6-diaminopimeloyl-D-alanyl-D-alanine <-> UDP + Undecaprenyl-diphospho-N-acetylmuramoyl--N-acetylglucosamine-L-ala-D-glu-meso-2-6-diaminopimeloyl-D-ala-D-ala  (cytosol_0)
   Genes: kb|g.3379.peg.429

Genes: kb|g.3379.peg.768, kb|g.3379.peg.429, kb|g.3379.peg.905